Arginine and proline metabolism - Halorubrum sp. 2020YC2
KEGG pathway hazz00330
Organism: Halorubrum sp. 2020YC2 (Prokaryotes > Archaea > Methanobacteriota > Halorubrum)
The steps and any description are KEGG's general ones. This genome's genes are matched to them by orthology.
Class: Metabolism > Amino acid metabolism

## Proline biosynthesis, glutamate => proline (module M00015, complete in this genome)
1. L-Glutamate => L-Glutamyl 5-phosphate. ATP + L-Glutamate <=> ADP + L-Glutamyl 5-phosphate (R00239, EC 2.7.2.11). Catalysed by glutamate 5-kinase: proB (KI388_05485).
2. L-Glutamyl 5-phosphate => L-Glutamate 5-semialdehyde. L-Glutamate 5-semialdehyde + Orthophosphate + NADP+ <=> L-Glutamyl 5-phosphate + NADPH + H+ (R03313, EC 1.2.1.41). Catalysed by glutamate-5-semialdehyde dehydrogenase: KI388_05490.
3. L-Glutamate 5-semialdehyde <=> (S)-1-Pyrroline-5-carboxylate. L-Glutamate 5-semialdehyde <=> (S)-1-Pyrroline-5-carboxylate + H2O (R03314). Non-enzymatic.
4. (S)-1-Pyrroline-5-carboxylate <=> L-Proline. L-Proline + NADP+ <=> (S)-1-Pyrroline-5-carboxylate + NADPH + H+ (R01251, EC 1.5.1.2). Catalysed by pyrroline-5-carboxylate reductase: proC (KI388_05480).

## Proline metabolism (module M00972, partly present)
1. L-Ornithine <=> L-Glutamate 5-semialdehyde. Reaction R00667. No gene is listed for this step.
2. L-Glutamate 5-semialdehyde <=> (S)-1-Pyrroline-5-carboxylate. L-Glutamate 5-semialdehyde <=> (S)-1-Pyrroline-5-carboxylate + H2O (R03314). Non-enzymatic.
3. (S)-1-Pyrroline-5-carboxylate <=> L-Proline. L-Proline + NAD+ <=> (S)-1-Pyrroline-5-carboxylate + NADH + H+ (R01248, EC 1.5.1.2). Catalysed by pyrroline-5-carboxylate reductase: proC. Alternatively: Reaction R01251 (proC), as in step 4 of module M00015.
4. L-Proline => (S)-1-Pyrroline-5-carboxylate. L-Proline + Quinone <=> (S)-1-Pyrroline-5-carboxylate + Hydroquinone (R01253, EC 1.5.5.2). Catalysed by proline dehydrogenase: KI388_14750.

## Polyamine biosynthesis, arginine => agmatine => putrescine => spermidine (module M00133, partly present)
1. L-Arginine => Agmatine. L-Arginine <=> Agmatine + CO2 (R00566, EC 4.1.1.19). Catalysed by arginine decarboxylase: KI388_09290.
2. Agmatine => Putrescine. Agmatine + H2O <=> Putrescine + Urea (R01157, EC 3.5.3.11). Catalysed by agmatinase: speB (KI388_06965).
3. New starting compound: S-Adenosyl-L-methionine => S-Adenosylmethioninamine. Reaction R00178. No gene is listed for this step.
4. S-Adenosylmethioninamine + Putrescine => Spermidine. Reaction R01920. No gene is listed for this step.

## Further reactions
- N4-Acetylaminobutanal => 4-Acetamidobutanoate. N4-Acetylaminobutanal + NAD+ + H2O <=> 4-Acetamidobutanoate + NADH + H+ (R05050, EC 1.2.1.3). Catalysed by aldehyde dehydrogenase (NAD+): KI388_03570, KI388_03610, KI388_08625.
- L-Arginine => L-Ornithine. L-Arginine + H2O <=> L-Ornithine + Urea (R00551, EC 3.5.3.1). Catalysed by arginase: rocF (KI388_02400).
- 4-Guanidinobutanamide => 4-Guanidinobutanoate. 4-Guanidinobutanamide + H2O <=> 4-Guanidinobutanoate + Ammonia (R03180, EC 3.5.1.4). Catalysed by amidase: KI388_10340.
- 4-Aminobutyraldehyde => 4-Aminobutanoate. 4-Aminobutyraldehyde + NADP+ + H2O <=> 4-Aminobutanoate + NADPH + H+ (R01986, EC 1.2.1.3). Catalysed by aldehyde dehydrogenase (NAD+): KI388_03570, KI388_03610, KI388_08625.
- 4-Aminobutyraldehyde => 4-Aminobutanoate. 4-Aminobutyraldehyde + NAD+ + H2O <=> 4-Aminobutanoate + NADH + H+ (R02549, EC 1.2.1.3). Catalysed by aldehyde dehydrogenase (NAD+): KI388_03570, KI388_03610, KI388_08625.
- Creatinine <=> Creatine. Creatinine + H2O <=> Creatine (R01884, EC 3.5.2.10). Catalysed by creatinine amidohydrolase: KI388_06150.
- N-Methylhydantoin <=> N-Carbamoylsarcosine. ATP + N-Methylhydantoin + 2 H2O <=> ADP + Orthophosphate + N-Carbamoylsarcosine (R03187, EC 3.5.2.14). Catalysed by N-methylhydantoinase A: KI388_05630; N-methylhydantoinase B: KI388_05625.
- L-1-Pyrroline-3-hydroxy-5-carboxylate => Hydroxyproline. Hydroxyproline + NAD+ <=> L-1-Pyrroline-3-hydroxy-5-carboxylate + NADH + H+ (R03291, EC 1.5.1.2). Catalysed by pyrroline-5-carboxylate reductase: proC.
- L-1-Pyrroline-3-hydroxy-5-carboxylate => Hydroxyproline. Hydroxyproline + NADP+ <=> L-1-Pyrroline-3-hydroxy-5-carboxylate + NADPH + H+ (R03293, EC 1.5.1.2). Catalysed by pyrroline-5-carboxylate reductase: proC.
- L-erythro-4-Hydroxyglutamate => (4R)-4-Hydroxy-2-oxoglutarate. L-erythro-4-Hydroxyglutamate + 2-Oxoglutarate <=> (4R)-4-Hydroxy-2-oxoglutarate + L-Glutamate (R05052, EC 2.6.1.1). Catalysed by aspartate aminotransferase: KI388_02930.

## Other genes on the map
- KI388_07750: TIGR00300 family protein [K28013; EC 4.3.1.12]

## Modules complete in this genome
- Proline biosynthesis, glutamate => proline (M00015)
